PlantCoreMetabolism v2.0.0 (ljs1002/A-role-for-fermentation-in-aerobic-conditions-as-revealed-by-computational-analysis): phosphatidylcholinebiosynthesisII
Organism: an organism or community that the file does not name
3 reactions.

1. RXN-5642:NIL (RXN_5642_c), EC 2.1.1.103
   S-ADENOSYLMETHIONINE + 0.88 CPD-406 + 0.12 CPD-406 => ADENOSYL-HOMO-CYS + 0.88 CPD-5441 + 0.12 CPD-5441  (cytoplasm)

2. RXN-5643:NIL (RXN_5643_c), EC 2.1.1.103
   0.88 CPD-5441 + 0.12 CPD-5441 + S-ADENOSYLMETHIONINE => 0.06 H+ + 0.94 PHOSPHORYL-CHOLINE + ADENOSYL-HOMO-CYS + 0.06 PHOSPHORYL-CHOLINE  (cytoplasm)

3. RXN-5781:Diacylglycerol cholinephosphotransferase (RXN_5781_r), EC 2.7.8.2
   1,2-Diacyl-sn-glycerol [endoplasmic reticulum] + CDP-CHOLINE [mitochondrion] => H+ [mitochondrion] + PHOSPHATIDYL-CHOLINE [endoplasmic reticulum] + CMP [mitochondrion]